One subsystem of AGORA2 Escherichia coli O104 H4 str 11 02033 1, a genome-scale metabolic model of Escherichia coli O104 H4 str 11 02033 1, version 2.01: 9 reactions and 20 genes.

reaction | equation | compartment | EC | gene rule | PMID
N-acetylglutamate synthase | Acetyl-CoA + L-glutamate → N-acetyl-L-glutamate(2-) + Coenzyme A + proton | cytosol | 2.3.1.1 | 1240769.3.861_1.peg | -
Acetylornithine deacetylase, reversible | N(2)-acetyl-L-ornithine + Water ⇌ Acetate + Ornithine | cytosol | 3.5.1.14, 3.5.1.16 | 1240769.3.1450_14.peg or 1240769.3.1944_8.peg or 1240769.3.4885_10.peg or 1240769.3.684_14.peg | -
Glycine Amidinotransferase, Cytosolic | L-arginine + Glycine ⇌ guanidinoacetic acid + Ornithine | cytosol | 2.1.4.1 | BAE60_RS02400 or BAE60_RS16475 or BAE60_RS13280 or BAE60_RS20955 or WP_000130189.1 | -
ornithine carbamoyltransferase | Carbamoyl phosphate + Ornithine ⇌ L-citrulline + proton + hydrogenphosphate | cytosol | 2.1.3.3 | 1240769.3.3121_21.peg | -
Ornithine Decarboxylase | proton + Ornithine → Carbon dioxide + Putrescine | cytosol | 4.1.1.17 | (BAE60_RS19935 or WP_001297242.1 or BAE60_RS05015 or WP_000839766.1) or (BAE60_RS04290 or WP_001120711.1) | -
Spermidine Synthase | S-Adenosylmethioninamine + Putrescine → 5-Methylthioadenosine + proton + Spermidine | cytosol | 2.5.1.16 | BAE60_RS17040 | -
N-acetyl-g-glutamyl-phosphate reductase | 2-acetamido-5-oxopentanoate + Nicotinamide adenine dinucleotide phosphate + hydrogenphosphate ⇌ N-acetyl-L-gamma-glutamyl phosphate(3-) + proton + Nicotinamide adenine dinucleotide phosphate - reduced | cytosol | 1.2.1.38 | 1240769.3.2690.peg | -
L-Glutamate 5-Semialdehyde Dehydratase (Spontaneous) | L-Glutamate 5-semialdehyde → 1-Pyrroline-5-carboxylate + Water + proton | cytosol | - | - | -
L-Glutamine:Pyruvate Aminotransferase | L-glutamine + Pyruvate → 2-oxoglutaramate + L-alanine | cytosol | 2.6.1.15 | WP_000069260.1 | -

Genes: 1240769.3.861_1.peg, 1240769.3.1450_14.peg, 1240769.3.1944_8.peg, 1240769.3.4885_10.peg, 1240769.3.684_14.peg, 1240769.3.2690.peg, BAE60_RS02400, BAE60_RS16475, BAE60_RS13280, BAE60_RS20955, WP_000130189.1, 1240769.3.3121_21.peg, BAE60_RS19935, WP_001297242.1, BAE60_RS05015, WP_000839766.1, BAE60_RS04290, WP_001120711.1, BAE60_RS17040, WP_000069260.1

Subsystem: Urea cycle